Organism: Rattus norvegicus
Category: Metabolic

## Description
A triglyceride (TG, triacylglycerol, TAG, or triacylglyceride) is an ester derived from glycerol and three fatty acids. Triglycerides are the main constituents of body fat in humans and other animals, as well as vegetable fat. They are also present in the blood to enable the bidirectional transference of adipose fat and blood glucose from the liver, and are a major component of human skin oils (Wikipedia). De novo biosynthesis of triglycerides is also known as the phosphatidic acid pathway, and it is mainly associated with the liver and adipose tissue. All membrane-localized enzymes are coloured dark green in the image. First, dihydroxyacetone phosphate (or glycerone phosphate) from glycolysis is used by the cytosolic enzyme glycerol-3-phosphate dehydrogenase [NAD(+)] to synthesize sn-glycerol 3-phosphate. Second, the mitochondrial outer membrane enzyme glycerol-3-phosphate acyltransferase esterifies an acyl-group to the sn-1 position of sn-glycerol 3-phosphate to form 1-acyl-sn-glycerol 3-phosphate (lysophosphatidic acid or LPA). The next three steps are localized to the endoplasmic reticulum membrane. The enzyme 1-acyl-sn-glycerol-3-phosphate acyltransferase converts LPA into phosphatidic acid (1,2-diacyl-sn-glycerol 3-phosphate) by esterifying an acyl-group to the sn-2 position of the glycerol backbone. Next, magnesium-dependent phosphatidate phosphatase catalyzes the conversion of phosphatidic acid into diacylglycerol. Last, the enzyme diacylglycerol O-acyltransferase synthesizes triacylglycerol from diacylglycerol and a fatty acyl-CoA.

## Proteins
Glycerol-3-phosphate dehydrogenase [NAD(+)] (Gpd1l, D3ZAP9); Glycerol-3-phosphate acyltransferase 2, mitochondrial (Gpat2, D3ZI76); 1-acylglycerol-3-phosphate O-acyltransferase 1; Lipin 2; Diacylglycerol O-acyltransferase 1 (Dgat1, Q9ERM3)

## Metabolites
Anteisotridecanoyl-CoA; Coenzyme A; DG(i-21:0/16:0/0:0); Dihydroxyacetone phosphate; Glycerol 3-phosphate; Hydrogen Ion; Isoheneicosanoyl-CoA; LPA(i-21:0/0:0); NAD; NADH; PA(i-21:0/16:0); Palmityl-CoA; Phosphate; TG(i-21:0/16:0/a-13:0); Water

## Reactions and transport
1. NADH + Dihydroxyacetone phosphate + Hydrogen Ion => NAD + Glycerol 3-phosphate; enzyme: Glycerol-3-phosphate dehydrogenase [NAD(+)], cytoplasmic (Gpd1l)
2. Isoheneicosanoyl-CoA + Glycerol 3-phosphate => Coenzyme A + LPA(i-21:0/0:0); enzyme: Glycerol-3-phosphate acyltransferase 2, mitochondrial (Gpat2)
3. Transport: LPA(i-21:0/0:0) [Mitochondrial Outer Membrane] => LPA(i-21:0/0:0) [Endoplasmic Reticulum Membrane]
4. Palmityl-CoA + LPA(i-21:0/0:0) => Coenzyme A + PA(i-21:0/16:0); enzyme: 1-acylglycerol-3-phosphate O-acyltransferase 1
5. Water + PA(i-21:0/16:0) => DG(i-21:0/16:0/0:0) + Phosphate; enzyme: Lipin 2
6. Anteisotridecanoyl-CoA + DG(i-21:0/16:0/0:0) => Coenzyme A + TG(i-21:0/16:0/a-13:0); enzyme: Diacylglycerol O-acyltransferase (Dgat1)

## Linked pathways
Glycolysis via Dihydroxyacetone phosphate

Pathway: De Novo Triacylglycerol Biosynthesis TG(i-21:0/16:0/a-13:0) (SMP0107643, PW108684)